One subsystem of SRR9220809.asm1 (Gibbons-Lab/2021_microbiome_course_data), a genome-scale metabolic model of an organism or community that the file does not name: 3 reactions and 2 genes.
The model file names no subsystems; reactions are grouped by the subsystem or pathway that their identifiers have in BiGG, VMH, KEGG or MetaCyc, so a group may be only a fragment of its pathway.

reaction | equation | compartment | EC | gene rule | PMID
Phosphoribosylformylglycinamidine synthase | ATP + N2-Formyl-N1-(5-phospho-D-ribosyl)glycinamide + L-Glutamine + H2O => ADP + 2-(Formamido)-N1-(5-phospho-D-ribosyl)acetamidine + L-Glutamate + 2 H+ + Phosphate | cytosol | 6.3.5.3 | k141_35_479 | -
Phosphoribosylaminoimidazole synthetase | ATP + 2-(Formamido)-N1-(5-phospho-D-ribosyl)acetamidine => ADP + 5-amino-1-(5-phospho-D-ribosyl)imidazole + H+ + Phosphate | cytosol | 6.3.3.1 | k141_35_483 | -
Uricase | 2 H2O + O2 + Urate => Allantoin + CO2 + Hydrogen peroxide | cytosol | 1.7.3.3 | - | -

Genes: k141_35_483, k141_35_479

Subsystem: Nucleotides and nucleic acids